A KEGG organism pathway
Organism: Opisthocomus hoazin (hoatzin) (Eukaryotes > Animals > Birds > other Neoaves)
Projected from a reference pathway through KEGG orthologs, so not all of it need apply to this organism.

Reaction sequence 1
Step 1: Glycerone phosphate <=> D-Glyceraldehyde 3-phosphate. D-Glyceraldehyde 3-phosphate <=> Glycerone phosphate (R01015, EC 5.3.1.1). Catalysed by triosephosphate isomerase (TIM): TPI1 (104327135).
Step 2: D-Glyceraldehyde 3-phosphate <=> 3-Phospho-D-glyceroyl phosphate. D-Glyceraldehyde 3-phosphate + Orthophosphate + NAD+ <=> 3-Phospho-D-glyceroyl phosphate + NADH + H+ (R01061, EC 1.2.1.12). Catalysed by glyceraldehyde 3-phosphate dehydrogenase (phosphorylating): GAPDH (104327414).
Step 3: 3-Phospho-D-glyceroyl phosphate <=> 3-Phospho-D-glycerate. ATP + 3-Phospho-D-glycerate <=> ADP + 3-Phospho-D-glyceroyl phosphate (R01512, EC 2.7.2.3). Catalysed by phosphoglycerate kinase: PGK1 (104339109).
Step 4: 3-Phospho-D-glycerate <=> 2-Phospho-D-glycerate. 2-Phospho-D-glycerate <=> 3-Phospho-D-glycerate (R01518, EC 5.4.2.11). Catalysed by 2,3-bisphosphoglycerate-dependent phosphoglycerate mutase: PGAM1 (104332273).
Step 5: 2-Phospho-D-glycerate <=> Phosphoenolpyruvate. 2-Phospho-D-glycerate <=> Phosphoenolpyruvate + H2O (R00658, EC 4.2.1.11). Catalysed by enolase 1/2/3: ENO2 (104327134), ENO1 (104336058); enolase 4: ENO4 (104329520).
Step 6: Phosphoenolpyruvate => Pyruvate. ATP + Pyruvate <=> ADP + Phosphoenolpyruvate (R00200, EC 2.7.1.40). Catalysed by pyruvate kinase: PKM (104330618).

Reaction sequence 2
Step 1: Ammonia => Carbamoyl phosphate. 2 ATP + Ammonia + CO2 + H2O <=> 2 ADP + Orthophosphate + Carbamoyl phosphate (R00149, EC 6.3.4.16). Catalysed by carbamoyl-phosphate synthase (ammonia): CPS1 (104338581).
Step 2: Carbamoyl phosphate + L-Ornithine => L-Citrulline. Carbamoyl phosphate + L-Ornithine <=> Orthophosphate + L-Citrulline (R01398, EC 2.1.3.3). Catalysed by ornithine carbamoyltransferase: OTC (104338642).
Step 3: L-Citrulline + L-Aspartate => N-(L-Arginino)succinate. ATP + L-Citrulline + L-Aspartate <=> AMP + Diphosphate + N-(L-Arginino)succinate (R01954, EC 6.3.4.5). Catalysed by argininosuccinate synthase: ASS1 (104329784).
Step 4: N-(L-Arginino)succinate => L-Arginine + Fumarate. N-(L-Arginino)succinate <=> Fumarate + L-Arginine (R01086, EC 4.3.2.1). Catalysed by argininosuccinate lyase: 104332773, 104332797.
Step 5: L-Arginine => L-Ornithine + Urea. L-Arginine + H2O <=> L-Ornithine + Urea (R00551, EC 3.5.3.1). Catalysed by arginase: ARG2 (104326968).

Reaction sequence 3
Step 1: D-Fructose 6-phosphate + D-Glyceraldehyde 3-phosphate <=> D-Erythrose 4-phosphate + D-Xylulose 5-phosphate (R01067, EC 2.2.1.1). Catalysed by transketolase: TKT (104338433).
Step 2: D-Erythrose 4-phosphate + D-Fructose 6-phosphate <=> Sedoheptulose 7-phosphate + D-Glyceraldehyde 3-phosphate. Sedoheptulose 7-phosphate + D-Glyceraldehyde 3-phosphate <=> D-Erythrose 4-phosphate + D-Fructose 6-phosphate (R08575, EC 2.2.1.2). Catalysed by transaldolase: TALDO1 (104333298).
Step 3: Sedoheptulose 7-phosphate + D-Glyceraldehyde 3-phosphate <=> D-Ribose 5-phosphate + D-Xylulose 5-phosphate (R01641, EC 2.2.1.1). Catalysed by transketolase: TKT.
Step 4: D-Xylulose 5-phosphate <=> D-Ribulose 5-phosphate. D-Ribulose 5-phosphate <=> D-Xylulose 5-phosphate (R01529, EC 5.1.3.1). Catalysed by ribulose-phosphate 3-epimerase: RPE (104338578).
Step 5: D-Ribulose 5-phosphate <=> D-Ribose 5-phosphate. D-Ribose 5-phosphate <=> D-Ribulose 5-phosphate (R01056, EC 5.3.1.6). Catalysed by ribose 5-phosphate isomerase A: RPIA (104329640).

Reaction sequence 4
Step 1: L-Glutamate => L-Glutamyl 5-phosphate. ATP + L-Glutamate <=> ADP + L-Glutamyl 5-phosphate (R00239, EC 2.7.2.11). Catalysed by delta-1-pyrroline-5-carboxylate synthetase: ALDH18A1 (104326828).
Step 2: L-Glutamyl 5-phosphate => L-Glutamate 5-semialdehyde. L-Glutamate 5-semialdehyde + Orthophosphate + NADP+ <=> L-Glutamyl 5-phosphate + NADPH + H+ (R03313, EC 1.2.1.41). Catalysed by delta-1-pyrroline-5-carboxylate synthetase: ALDH18A1.
Step 3: L-Glutamate 5-semialdehyde => (S)-1-Pyrroline-5-carboxylate. L-Glutamate 5-semialdehyde <=> (S)-1-Pyrroline-5-carboxylate + H2O (R03314). Non-enzymatic.
Step 4: (S)-1-Pyrroline-5-carboxylate => L-Proline. L-Proline + NADP+ <=> (S)-1-Pyrroline-5-carboxylate + NADPH + H+ (R01251, EC 1.5.1.2). Catalysed by pyrroline-5-carboxylate reductase: PYCR1 (104327689), PYCR3 (104329435).

Reaction sequence 5
Step 1: L-Serine + L-Homocysteine => L-Cystathionine. L-Serine + L-Homocysteine <=> L-Cystathionine + H2O (R01290, EC 4.2.1.22). Catalysed by cystathionine beta-synthase: 104327697, 104327742.
Step 2: L-Cystathionine => L-Cysteine. L-Cystathionine + H2O <=> L-Cysteine + Ammonia + 2-Oxobutanoate (R01001, EC 4.4.1.1). Catalysed by cystathionine gamma-lyase: CTH (104332018).

Reaction sequence 6 (genes listed for only part of it)
Step 1: Oxaloacetate + Acetyl-CoA => Citrate. Reaction R00351. No gene is listed for this step.
Step 2: Citrate => Isocitrate. Citrate <=> cis-Aconitate + H2O (R01325, EC 4.2.1.3). Catalysed by aconitate hydratase: ACO2 (104329878), ACO1 (104337929). Then: Isocitrate <=> cis-Aconitate + H2O (R01900, EC 4.2.1.3). Catalysed by aconitate hydratase: ACO2, ACO1. Alternatively: Citrate <=> Isocitrate (R01324, EC 4.2.1.3). Catalysed by aconitate hydratase: ACO2, ACO1.
Step 3: Isocitrate => 2-Oxoglutarate. Isocitrate + NADP+ <=> Oxalosuccinate + NADPH + H+ (R01899, EC 1.1.1.42). Catalysed by isocitrate dehydrogenase: IDH1 (104339671). Then: Oxalosuccinate <=> 2-Oxoglutarate + CO2 (R00268, EC 1.1.1.42). Catalysed by isocitrate dehydrogenase: IDH1. Alternatively: Isocitrate + NADP+ <=> 2-Oxoglutarate + CO2 + NADPH + H+ (R00267, EC 1.1.1.42). Catalysed by isocitrate dehydrogenase: IDH1. Alternatively: Isocitrate + NAD+ <=> 2-Oxoglutarate + CO2 + NADH + H+ (R00709, EC 1.1.1.41). Catalysed by isocitrate dehydrogenase (NAD+): IDH3A (104337419).

Reaction sequence 7 (genes listed for only part of it)
Step 1: 3-Phospho-D-glycerate <=> 3-Phosphonooxypyruvate. Reaction R01513. No gene is listed for this step.
Step 2: 3-Phosphonooxypyruvate <=> O-Phospho-L-serine. O-Phospho-L-serine + 2-Oxoglutarate <=> 3-Phosphonooxypyruvate + L-Glutamate (R04173, EC 2.6.1.52). Catalysed by phosphoserine aminotransferase: PSAT1 (104333387).
Step 3: O-Phospho-L-serine => L-Serine. O-Phospho-L-serine + H2O <=> L-Serine + Orthophosphate (R00582, EC 3.1.3.3). Catalysed by phosphoserine phosphatase: PSPH (104329382).

Further reactions
- 3-Methyl-2-oxobutanoic acid <=> L-Valine. L-Valine + 2-Oxoglutarate <=> 3-Methyl-2-oxobutanoic acid + L-Glutamate (R01214, EC 2.6.1.42). Catalysed by branched-chain amino acid aminotransferase: BCAT1 (104327201).
- (S)-3-Methyl-2-oxopentanoic acid <=> L-Isoleucine. L-Isoleucine + 2-Oxoglutarate <=> (S)-3-Methyl-2-oxopentanoic acid + L-Glutamate (R02199, EC 2.6.1.42). Catalysed by branched-chain amino acid aminotransferase: BCAT1.
- L-Homocysteine => L-Methionine. 5-Methyltetrahydrofolate + L-Homocysteine <=> Tetrahydrofolate + L-Methionine (R00946, EC 2.1.1.13). Catalysed by 5-methyltetrahydrofolate--homocysteine methyltransferase: MTR (104328295).
- L-Threonine => 2-Oxobutanoate. L-Threonine <=> 2-Oxobutanoate + Ammonia (R00996, EC 4.3.1.19). Catalysed by threonine dehydratase: 104333638.
- L-Methionine => S-Adenosyl-L-methionine. Orthophosphate + Diphosphate + S-Adenosyl-L-methionine <=> ATP + L-Methionine + H2O (R00177, EC 2.5.1.6). Catalysed by S-adenosylmethionine synthetase: MAT2B (104332199), MAT1A (104333619).
- N-Acetylornithine => L-Ornithine. N-Acetylornithine + H2O <=> Acetate + L-Ornithine (R00669, EC 3.5.1.14). Catalysed by aminoacylase: ACY1 (104336647).
- D-Fructose 6-phosphate <=> D-Fructose 1,6-bisphosphate. ATP + D-Fructose 6-phosphate <=> ADP + D-Fructose 1,6-bisphosphate (R00756, EC 2.7.1.11). Catalysed by 6-phosphofructokinase 1: PFKP (104339049).
- D-Fructose 1,6-bisphosphate <=> D-Glyceraldehyde 3-phosphate. D-Fructose 1,6-bisphosphate <=> Glycerone phosphate + D-Glyceraldehyde 3-phosphate (R01068, EC 4.1.2.13). Catalysed by fructose-bisphosphate aldolase, class I: ALDOB (104326657).
- Phenylpyruvate => L-Phenylalanine. L-Phenylalanine + 2-Oxoglutarate <=> Phenylpyruvate + L-Glutamate (R00694, EC 2.6.1.1). Catalysed by aspartate aminotransferase, cytoplasmic: GOT1 (104338943); aspartate aminotransferase, mitochondrial: GOT2 (104328587).
- 3-(4-Hydroxyphenyl)pyruvate => L-Tyrosine. L-Tyrosine + 2-Oxoglutarate <=> 3-(4-Hydroxyphenyl)pyruvate + L-Glutamate (R00734, EC 2.6.1.1). Catalysed by aspartate aminotransferase, cytoplasmic: GOT1; aspartate aminotransferase, mitochondrial: GOT2.
- D-Ribose 5-phosphate => 5-Phospho-alpha-D-ribose 1-diphosphate. ATP + D-Ribose 5-phosphate <=> AMP + 5-Phospho-alpha-D-ribose 1-diphosphate (R01049, EC 2.7.6.1). Catalysed by ribose-phosphate pyrophosphokinase: PRPS1 (104329564), PRPS2 (104337540).
- L-Aspartate <=> Oxaloacetate. L-Aspartate + 2-Oxoglutarate <=> Oxaloacetate + L-Glutamate (R00355, EC 2.6.1.1). Catalysed by aspartate aminotransferase, cytoplasmic: GOT1; aspartate aminotransferase, mitochondrial: GOT2.
- L-Aspartate => L-Asparagine. ATP + L-Aspartate + L-Glutamine + H2O <=> AMP + Diphosphate + L-Asparagine + L-Glutamate (R00578, EC 6.3.5.4). Catalysed by asparagine synthase (glutamine-hydrolysing): ASNS (104330876).
- L-Glutamate => L-Glutamine. ATP + L-Glutamate + Ammonia <=> ADP + Orthophosphate + L-Glutamine (R00253, EC 6.3.1.2). Catalysed by glutamine synthetase: GLUL (104333705), 104335648.
- Glycine <=> L-Serine. 5,10-Methylenetetrahydrofolate + Glycine + H2O <=> Tetrahydrofolate + L-Serine (R00945, EC 2.1.2.1). Catalysed by glycine hydroxymethyltransferase: SHMT1 (104327453), SHMT2 (104336184).
- L-Serine => Pyruvate. L-Serine <=> Pyruvate + Ammonia (R00220, EC 4.3.1.19). Catalysed by threonine dehydratase: 104333638.
- 2-Oxoglutarate <=> L-Glutamate. L-Alanine + 2-Oxoglutarate <=> Pyruvate + L-Glutamate (R00258, EC 2.6.1.2). Catalysed by alanine transaminase: GPT2 (104335391).
- (S)-1-Pyrroline-5-carboxylate => L-Proline. L-Proline + NAD+ <=> (S)-1-Pyrroline-5-carboxylate + NADH + H+ (R01248, EC 1.5.1.2). Catalysed by pyrroline-5-carboxylate reductase: PYCR1, PYCR3.
- L-Phenylalanine => L-Tyrosine. Tetrahydrobiopterin + L-Phenylalanine + Oxygen <=> Dihydrobiopterin + L-Tyrosine + H2O (R01795, EC 1.14.16.1). Catalysed by phenylalanine-4-hydroxylase: PAH (104338272).
- L-Leucine <=> 4-Methyl-2-oxopentanoate. L-Leucine + 2-Oxoglutarate <=> 4-Methyl-2-oxopentanoate + L-Glutamate (R01090, EC 2.6.1.42). Catalysed by branched-chain amino acid aminotransferase: BCAT1.

Name of this pathway: Biosynthesis of amino acids - Opisthocomus hoazin (hoatzin)
KEGG pathway oha01230
Class: Pathway map

Modules complete in this genome
- Urea cycle (M00029)
- Cysteine biosynthesis, homocysteine + serine => cysteine (M00338)
- Glycolysis, core module involving three-carbon compounds (M00002)
- PRPP biosynthesis, ribose-5P => PRPP (M00005)
- Pentose phosphate pathway, non-oxidative phase, fructose-6P => ribose-5P (M00007)
- Proline biosynthesis, glutamate => proline (M00015)
- Arginine biosynthesis, ornithine => arginine (M00844)
